AGORA2 Helicobacter pylori PeCan4: Methionine and cysteine metabolism
Organism: Helicobacter pylori PeCan4
13 reactions and 13 genes.
Reactions are grouped by the subsystem they have in other AGORA2 strains.

- hydrogen cyanide + 3-mercaptopyruvate → H+ + Pyruvate + thiocyanate in the cytoplasm. 3-Mercaptopyruvate Sulfurtransferase (EC 2.8.1.2), encoded by WP_001155615.1 or WP_000376794.1 or HPPC_RS06605.
- L-Methionine Sulfoxide + Reduced thioredoxin ⇌ H2O + L-methionine + Oxidized thioredoxin in the cytoplasm. L-methionine-S-oxide reductase, reversible (EC 1.8.4.13, 1.8.4.14), encoded by HPPC_RS01100.
- ATP + H2O + L-methionine → S-Adenosyl-L-methionine + phosphate + Diphosphate in the cytoplasm. Methionine Adenosyltransferase (EC 2.5.1.6), encoded by HPPC_RS00960.
- 3 S-Adenosyl-L-methionine ⇌ 3 5-Methylthioadenosine + 4 H+ + Nicotianamine in the cytoplasm. S-adenosyl-L-methionine:S-adenosyl-L-methionine 3-amino-3-carboxypropyltransferase, encoded by WP_013356100.1.
- O-Acetyl-L-serine + Reduced thioredoxin + thiosulfate(2-) ⇌ Acetate + L-cysteine + H+ + Sulfite + Oxidized thioredoxin in the cytoplasm. cysteine synthase (Thiosulfate) (EC 2.5.1.47), encoded by WP_013356100.1.
- L-cysteine + H2O → Hydrogen sulfide + Ammonium + Pyruvate in the cytoplasm. Cysteine Desulfhydrase (EC 4.4.1.1), encoded by HPPC_RS00535 or WP_001242824.1.
- O-Acetyl-L-serine + Hydrogen sulfide → Acetate + L-cysteine + H+ in the cytoplasm. cysteine synthase (EC 2.5.1.47), encoded by 765963.4.115_8.peg.
- 3-mercaptopyruvate + Sulfite → Pyruvate + thiosulfate(2-) in the cytoplasm. 3-Mercaptopyruvate:Cyanide Sulfurtransferase (EC 2.8.1.2), encoded by WP_000376794.1 or HPPC_RS06605 or WP_001155615.1.
- S-Ribosyl-L-homocysteine → 4,5-dihydroxy-2,3-pentanedione + L-homocysteine in the cytoplasm. S-ribosylhomocysteine cleavage enzyme (EC 4.4.1.21), encoded by HPPC_RS00530 or WP_000856662.1.
- L-homocysteine + L-serine → L-cystathionine + H2O in the cytoplasm. Cystathionine Beta-Synthase (EC 4.2.1.22), encoded by 765963.4.115_8.peg.
- L-cystathionine + H2O → 2-Oxobutanoate + L-cysteine + Ammonium in the cytoplasm. Cystathionine G-Lyase (EC 4.4.1.1), encoded by HPPC_RS00535.
- Acetyl-CoA + L-serine → O-Acetyl-L-serine + CoA in the cytoplasm. Serine acetyltransferase (EC 2.3.1.30), encoded by 765963.4.1200_1.peg.
- L-serine → Ammonium + Pyruvate in the cytoplasm. L-Serine Ammonia-Lyase Ec:4.3.1.17, encoded by HPPC_RS00655 and HPPC_RS00655.

Genes: WP_013356100.1, HPPC_RS00535, WP_001242824.1, 765963.4.115_8.peg, WP_000376794.1, HPPC_RS06605, WP_001155615.1, HPPC_RS00960, HPPC_RS01100, HPPC_RS00530, WP_000856662.1, 765963.4.1200_1.peg, HPPC_RS00655